Carbon metabolism - Bosea vaviloviae
KEGG pathway bvv01200
Organism: Bosea vaviloviae (Prokaryotes > Bacteria > Alphaproteobacteria > Allobosea)
Derived from the reference map by orthology, which does not show that the pathway is active here.
Class: Pathway map

Carbon metabolism is the most basic aspect of life. This map presents an overall view of central carbon metabolism, where the number of carbons is shown for each compound denoted by a circle, excluding a cofactor (CoA, CoM, THF, or THMPT) that is replaced by an asterisk. The map contains carbon utilization pathways of glycolysis (map00010), pentose phosphate pathway (map00030), and citrate cycle (map00020), and six known carbon fixation pathways (map00710 and map00720) as well as some pathways of methane metabolism (map00680). The six carbon fixation pathways are: (1) reductive pentose phosphate cycle (Calvin cycle) in plants and cyanobacteria that perform oxygenic photosynthesis, (2) reductive citrate cycle in photosynthetic green sulfur bacteria and some chemolithoautotrophs, (3) 3-hydroxypropionate bi-cycle in photosynthetic green nonsulfur bacteria, two variants of 4-hydroxybutyrate pathways in Crenarchaeota called (4) hydroxypropionate-hydroxybutyrate cycle and (5) dicarboxylate-hydroxybutyrate cycle, and (6) reductive acetyl-CoA pathway in methanogenic bacteria.

Pentose phosphate pathway (Pentose phosphate cycle) (module M00004, complete in this genome)
Step 1: beta-D-Glucose 6-phosphate => D-Glucono-1,5-lactone 6-phosphate. beta-D-Glucose 6-phosphate + NADP+ <=> D-Glucono-1,5-lactone 6-phosphate + NADPH + H+ (R02736, EC 1.1.1.363, 1.1.1.49). Catalysed by glucose-6-phosphate 1-dehydrogenase: BHK69_10435. Alternatively: beta-D-Glucose 6-phosphate + NAD+ <=> D-Glucono-1,5-lactone 6-phosphate + NADH + H+ (R10907, EC 1.1.1.363). Catalysed by glucose-6-phosphate 1-dehydrogenase: BHK69_10435.
Step 2: D-Glucono-1,5-lactone 6-phosphate => 6-Phospho-D-gluconate. D-Glucono-1,5-lactone 6-phosphate + H2O <=> 6-Phospho-D-gluconate (R02035, EC 3.1.1.31). Catalysed by 6-phosphogluconolactonase: BHK69_10440; 6-phosphogluconolactonase: BHK69_19625.
Step 3: 6-Phospho-D-gluconate => D-Ribulose 5-phosphate. 6-Phospho-D-gluconate + NADP+ <=> D-Ribulose 5-phosphate + CO2 + NADPH + H+ (R01528, EC 1.1.1.44). Catalysed by 6-phosphogluconate dehydrogenase: BHK69_20685. Alternatively: 6-Phospho-D-gluconate + NAD+ <=> D-Ribulose 5-phosphate + CO2 + NADH + H+ (R10221, EC 1.1.1.343). Catalysed by 6-phosphogluconate dehydrogenase: BHK69_20685.
Step 4: D-Ribulose 5-phosphate <=> D-Xylulose 5-phosphate (R01529, EC 5.1.3.1). Catalysed by ribulose-phosphate 3-epimerase: BHK69_24030.
Step 5: From the product of step 3: D-Ribulose 5-phosphate <=> D-Ribose 5-phosphate. D-Ribose 5-phosphate <=> D-Ribulose 5-phosphate (R01056, EC 5.3.1.6). Catalysed by ribose 5-phosphate isomerase A: BHK69_15555; ribose 5-phosphate isomerase B: BHK69_15345.
Step 6: D-Ribose 5-phosphate + D-Xylulose 5-phosphate <=> Sedoheptulose 7-phosphate + D-Glyceraldehyde 3-phosphate. Sedoheptulose 7-phosphate + D-Glyceraldehyde 3-phosphate <=> D-Ribose 5-phosphate + D-Xylulose 5-phosphate (R01641, EC 2.2.1.1). Catalysed by transketolase: BHK69_01915, BHK69_01920, BHK69_07175, BHK69_07180, BHK69_28045, BHK69_30485, BHK69_30490.
Step 7: Sedoheptulose 7-phosphate + D-Glyceraldehyde 3-phosphate <=> D-Erythrose 4-phosphate + D-Fructose 6-phosphate (R08575, EC 2.2.1.2). Catalysed by transaldolase: BHK69_10075.
Step 8: D-Erythrose 4-phosphate + D-Xylulose 5-phosphate <=> D-Fructose 6-phosphate + D-Glyceraldehyde 3-phosphate. D-Fructose 6-phosphate + D-Glyceraldehyde 3-phosphate <=> D-Erythrose 4-phosphate + D-Xylulose 5-phosphate (R01067, EC 2.2.1.1). Catalysed by transketolase: BHK69_01915, BHK69_01920, BHK69_07175, BHK69_07180, BHK69_28045, BHK69_30485, BHK69_30490.
Step 9: D-Fructose 6-phosphate <=> alpha-D-Glucose 6-phosphate. alpha-D-Glucose 6-phosphate <=> D-Fructose 6-phosphate (R13199, EC 5.3.1.9). Catalysed by glucose-6-phosphate isomerase: BHK69_10735.
Step 10: alpha-D-Glucose 6-phosphate <=> beta-D-Glucose 6-phosphate (R02739, EC 5.3.1.9). Catalysed by glucose-6-phosphate isomerase: BHK69_10735.

Citrate cycle (TCA cycle, Krebs cycle) (module M00009, complete in this genome)
Step 1: Acetyl-CoA + Oxaloacetate <=> Citrate. Citrate + CoA <=> Acetyl-CoA + H2O + Oxaloacetate (R00351, EC 2.3.3.1). Catalysed by citrate synthase: BHK69_10465, BHK69_10470, BHK69_20175.
Step 2: Citrate => Isocitrate. Citrate <=> cis-Aconitate + H2O (R01325, EC 4.2.1.3). Catalysed by aconitate hydratase: BHK69_04285, BHK69_29580, BHK69_30460. Then: Isocitrate <=> cis-Aconitate + H2O (R01900, EC 4.2.1.3). Catalysed by aconitate hydratase: BHK69_04285, BHK69_29580, BHK69_30460. Alternatively: Citrate <=> Isocitrate (R01324, EC 4.2.1.3). Catalysed by aconitate hydratase: BHK69_04285, BHK69_29580, BHK69_30460.
Step 3: Isocitrate => 2-Oxoglutarate. Isocitrate + NADP+ <=> Oxalosuccinate + NADPH + H+ (R01899, EC 1.1.1.42). Catalysed by isocitrate dehydrogenase: BHK69_24390. Then: Oxalosuccinate <=> 2-Oxoglutarate + CO2 (R00268, EC 1.1.1.42). Catalysed by isocitrate dehydrogenase: BHK69_24390. Alternatively: Isocitrate + NADP+ <=> 2-Oxoglutarate + CO2 + NADPH + H+ (R00267, EC 1.1.1.42). Catalysed by isocitrate dehydrogenase: BHK69_24390. Alternatively: Isocitrate + NAD+ <=> 2-Oxoglutarate + CO2 + NADH + H+ (R00709, EC 1.1.1.41). Catalysed by isocitrate dehydrogenase (NAD+): BHK69_30455.
Step 4: 2-Oxoglutarate + Enzyme N6-(lipoyl)lysine => [Dihydrolipoyllysine-residue succinyltransferase] S-succinyldihydrolipoyllysine. 2-Oxoglutarate + Thiamin diphosphate <=> 3-Carboxy-1-hydroxypropyl-ThPP + CO2 (R00621, EC 1.2.4.2). Catalysed by 2-oxoglutarate dehydrogenase E1 component: BHK69_03155. Then: 3-Carboxy-1-hydroxypropyl-ThPP + Enzyme N6-(lipoyl)lysine <=> [Dihydrolipoyllysine-residue succinyltransferase] S-succinyldihydrolipoyllysine + Thiamin diphosphate (R03316, EC 1.2.4.2). Catalysed by 2-oxoglutarate dehydrogenase E1 component: BHK69_03155. Alternatively: 2-Oxoglutarate + Enzyme N6-(lipoyl)lysine <=> [Dihydrolipoyllysine-residue succinyltransferase] S-succinyldihydrolipoyllysine + CO2 (R01700, EC 1.2.4.2). Catalysed by 2-oxoglutarate dehydrogenase E1 component: BHK69_03155.
Step 5: [Dihydrolipoyllysine-residue succinyltransferase] S-succinyldihydrolipoyllysine => Succinyl-CoA + Enzyme N6-(dihydrolipoyl)lysine. Succinyl-CoA + Enzyme N6-(dihydrolipoyl)lysine <=> CoA + [Dihydrolipoyllysine-residue succinyltransferase] S-succinyldihydrolipoyllysine (R02570, EC 2.3.1.61). Catalysed by 2-oxoglutarate dehydrogenase E2 component (dihydrolipoamide succinyltransferase): BHK69_03150.
Step 6: Enzyme N6-(dihydrolipoyl)lysine => Enzyme N6-(lipoyl)lysine. Enzyme N6-(dihydrolipoyl)lysine + NAD+ <=> Enzyme N6-(lipoyl)lysine + NADH + H+ (R07618, EC 1.8.1.4). Catalysed by dihydrolipoyl dehydrogenase: BHK69_02880, BHK69_03135, BHK69_19480.
Step 7: Succinyl-CoA <=> Succinate. ATP + Succinate + CoA <=> ADP + Orthophosphate + Succinyl-CoA (R00405, EC 6.2.1.5). Catalysed by succinyl-CoA synthetase alpha subunit: BHK69_03160; succinyl-CoA synthetase beta subunit: BHK69_03165.
Step 8: Succinate <=> Fumarate. Quinone + Succinate <=> Hydroquinone + Fumarate (R02164, EC 1.3.5.1). Catalysed by succinate dehydrogenase flavoprotein subunit: BHK69_04035; succinate dehydrogenase iron-sulfur subunit: BHK69_04020; succinate dehydrogenase cytochrome b subunit: BHK69_04045; succinate dehydrogenase membrane anchor subunit: BHK69_04040.
Step 9: Fumarate <=> (S)-Malate. (S)-Malate <=> Fumarate + H2O (R01082, EC 4.2.1.2). Catalysed by fumarate hydratase, class I: BHK69_09580; fumarate hydratase, class II: BHK69_24955.
Step 10: (S)-Malate => Oxaloacetate. (S)-Malate + NAD+ <=> Oxaloacetate + NADH + H+ (R00342, EC 1.1.1.37). Catalysed by malate dehydrogenase: BHK69_03170. Alternatively: (S)-Malate + Quinone <=> Oxaloacetate + Hydroquinone (R00361, EC 1.1.5.4). Catalysed by malate dehydrogenase (quinone): BHK69_24535.

Glycolysis, core module involving three-carbon compounds (module M00002, complete in this genome)
Step 1: Glycerone phosphate <=> D-Glyceraldehyde 3-phosphate. D-Glyceraldehyde 3-phosphate <=> Glycerone phosphate (R01015, EC 5.3.1.1). Catalysed by triosephosphate isomerase (TIM): BHK69_20120.
Step 2: D-Glyceraldehyde 3-phosphate <=> 3-Phospho-D-glyceroyl phosphate. D-Glyceraldehyde 3-phosphate + Orthophosphate + NAD+ <=> 3-Phospho-D-glyceroyl phosphate + NADH + H+ (R01061, EC 1.2.1.12). Catalysed by glyceraldehyde 3-phosphate dehydrogenase (phosphorylating): BHK69_28050.
Step 3: 3-Phospho-D-glyceroyl phosphate <=> 3-Phospho-D-glycerate. ATP + 3-Phospho-D-glycerate <=> ADP + 3-Phospho-D-glyceroyl phosphate (R01512, EC 2.7.2.3). Catalysed by phosphoglycerate kinase: BHK69_28065.
Step 4: 3-Phospho-D-glycerate <=> 2-Phospho-D-glycerate. 2-Phospho-D-glycerate <=> 3-Phospho-D-glycerate (R01518, EC 5.4.2.12). Catalysed by 2,3-bisphosphoglycerate-independent phosphoglycerate mutase: BHK69_27890.
Step 5: 2-Phospho-D-glycerate <=> Phosphoenolpyruvate. 2-Phospho-D-glycerate <=> Phosphoenolpyruvate + H2O (R00658, EC 4.2.1.11). Catalysed by enolase 1/2/3: BHK69_20905.
Step 6: Phosphoenolpyruvate => Pyruvate. ATP + Pyruvate <=> ADP + Phosphoenolpyruvate (R00200, EC 2.7.1.40). Catalysed by pyruvate kinase: BHK69_01295.

Glycine cleavage system (module M00621, complete in this genome)
Step 1: Glycine + Lipoylprotein <=> [Protein]-S8-aminomethyldihydrolipoyllysine + CO2 (R03425, EC 1.4.4.2). Catalysed by glycine cleavage system P protein (glycine dehydrogenase) subunit 1: BHK69_11070; glycine cleavage system P protein (glycine dehydrogenase) subunit 2: BHK69_11080.
Step 2: [Protein]-S8-aminomethyldihydrolipoyllysine + Tetrahydrofolate <=> Dihydrolipoylprotein + 5,10-Methylenetetrahydrofolate + Ammonia (R04125, EC 2.1.2.10). Catalysed by glycine cleavage system T protein (aminomethyltransferase): gcvT (BHK69_11060).
Step 3: Dihydrolipoylprotein => Lipoylprotein. Dihydrolipoylprotein + NAD+ <=> Lipoylprotein + NADH + H+ (R03815, EC 1.8.1.4). Catalysed by dihydrolipoyl dehydrogenase: BHK69_02880, BHK69_03135, BHK69_19480.
Step 4: From the substrate of step 2: Glycine + Tetrahydrofolate => Ammonia + 5,10-Methylenetetrahydrofolate. Glycine + Tetrahydrofolate + NAD+ <=> 5,10-Methylenetetrahydrofolate + Ammonia + CO2 + NADH + H+ (R01221, EC 1.4.1.27). Catalysed by glycine cleavage system P protein (glycine dehydrogenase) subunit 1: BHK69_11070; glycine cleavage system P protein (glycine dehydrogenase) subunit 2: BHK69_11080; dihydrolipoyl dehydrogenase: BHK69_02880, BHK69_03135, BHK69_19480; glycine cleavage system T protein (aminomethyltransferase): gcvT; glycine cleavage system H protein: BHK69_11065.

Serine biosynthesis, glycerate-3P => serine (module M00020, complete in this genome)
Step 1: 3-Phospho-D-glycerate => 3-Phosphonooxypyruvate. 3-Phospho-D-glycerate + NAD+ <=> 3-Phosphonooxypyruvate + NADH + H+ (R01513, EC 1.1.1.95). Catalysed by D-3-phosphoglycerate dehydrogenase / 2-oxoglutarate reductase: BHK69_00665, BHK69_01360.
Step 2: 3-Phosphonooxypyruvate => O-Phospho-L-serine. O-Phospho-L-serine + 2-Oxoglutarate <=> 3-Phosphonooxypyruvate + L-Glutamate (R04173, EC 2.6.1.52). Catalysed by phosphoserine aminotransferase: BHK69_00660.
Step 3: O-Phospho-L-serine => L-Serine. O-Phospho-L-serine + H2O <=> L-Serine + Orthophosphate (R00582, EC 3.1.3.3). Catalysed by phosphoserine phosphatase: BHK69_24870.

Propanoyl-CoA metabolism, propanoyl-CoA => succinyl-CoA (module M00741, complete in this genome)
Step 1: Propanoyl-CoA => (S)-Methylmalonyl-CoA. ATP + Propanoyl-CoA + HCO3- <=> ADP + Orthophosphate + (S)-Methylmalonyl-CoA (R01859, EC 6.4.1.3). Catalysed by propionyl-CoA carboxylase alpha subunit: BHK69_22955; propionyl-CoA carboxylase beta subunit: BHK69_24165.
Step 2: (S)-Methylmalonyl-CoA => (R)-Methylmalonyl-CoA. (R)-Methylmalonyl-CoA <=> (S)-Methylmalonyl-CoA (R02765, EC 5.1.99.1). Catalysed by methylmalonyl-CoA/ethylmalonyl-CoA epimerase: BHK69_20515.
Step 3: (R)-Methylmalonyl-CoA <=> Succinyl-CoA (R00833, EC 5.4.99.2). Catalysed by methylmalonyl-CoA mutase: BHK69_12695, BHK69_12715.

Cysteine biosynthesis, serine => cysteine (module M00021, complete in this genome)
Step 1: L-Serine => O-Acetyl-L-serine. L-Serine + Acetyl-CoA <=> O-Acetyl-L-serine + CoA (R00586, EC 2.3.1.30). Catalysed by serine O-acetyltransferase: BHK69_23575.
Step 2: O-Acetyl-L-serine + Hydrogen sulfide => L-Cysteine. O-Acetyl-L-serine + Hydrogen sulfide <=> L-Cysteine + Acetate (R00897, EC 2.5.1.47). Catalysed by cysteine synthase: BHK69_00165, BHK69_05185, BHK69_11830, BHK69_29875.

CAM (Crassulacean acid metabolism), light (module M00169, complete in this genome)
Step 1: (S)-Malate <=> Pyruvate + CO2. (S)-Malate + NADP+ <=> Pyruvate + CO2 + NADPH + H+ (R00216, EC 1.1.1.40). Catalysed by malate dehydrogenase (oxaloacetate-decarboxylating)(NADP+): BHK69_06080, BHK69_12560.
Step 2: Pyruvate => Phosphoenolpyruvate. ATP + Pyruvate + Orthophosphate <=> AMP + Phosphoenolpyruvate + Diphosphate (R00206, EC 2.7.9.1). Catalysed by pyruvate, orthophosphate dikinase: BHK69_11725.

Ethylmalonyl pathway (module M00373, partly present)
Step 1: Acetyl-CoA <=> Acetoacetyl-CoA. 2 Acetyl-CoA <=> CoA + Acetoacetyl-CoA (R00238, EC 2.3.1.9). Catalysed by acetyl-CoA C-acetyltransferase: BHK69_00800, BHK69_07420, BHK69_10665, BHK69_28715, BHK69_29015.
Step 2: Acetoacetyl-CoA <=> (R)-3-Hydroxybutanoyl-CoA. (R)-3-Hydroxybutanoyl-CoA + NADP+ <=> Acetoacetyl-CoA + NADPH + H+ (R01977, EC 1.1.1.36). Catalysed by acetoacetyl-CoA reductase: BHK69_00810.
Step 3: (R)-3-Hydroxybutanoyl-CoA <=> Crotonoyl-CoA. (R)-3-Hydroxybutanoyl-CoA <=> Crotonoyl-CoA + H2O (R03027, EC 4.2.1.55). Catalysed by 3-hydroxybutyryl-CoA dehydratase: BHK69_10700.
Step 4: Crotonoyl-CoA => (2S)-Ethylmalonyl-CoA. (2S)-Ethylmalonyl-CoA + NADP+ <=> Crotonoyl-CoA + CO2 + NADPH + H+ (R09291, EC 1.3.1.85). Catalysed by crotonyl-CoA carboxylase/reductase: BHK69_16350.
Step 5: (2S)-Ethylmalonyl-CoA <=> (2R)-Ethylmalonyl-CoA (R09979, EC 5.1.99.1). Catalysed by methylmalonyl-CoA/ethylmalonyl-CoA epimerase: BHK69_20515.
Step 6: (2R)-Ethylmalonyl-CoA <=> (2S)-Methylsuccinyl-CoA (R09292, EC 5.4.99.63). Catalysed by ethylmalonyl-CoA mutase: BHK69_28685.
Step 7: (2S)-Methylsuccinyl-CoA => 2-Methylfumaryl-CoA. (2S)-Methylsuccinyl-CoA + Electron-transferring flavoprotein <=> 2-Methylfumaryl-CoA + Reduced electron-transferring flavoprotein (R09293, EC 1.3.8.12). Catalysed by (2S)-methylsuccinyl-CoA dehydrogenase: BHK69_16360.
Step 8: 2-Methylfumaryl-CoA <=> L-erythro-3-Methylmalyl-CoA. L-erythro-3-Methylmalyl-CoA <=> 2-Methylfumaryl-CoA + H2O (R05076, EC 4.2.1.148). Catalysed by 2-methylfumaryl-CoA hydratase: BHK69_04050.
Step 9: L-erythro-3-Methylmalyl-CoA <=> Propanoyl-CoA + Glyoxylate. Propanoyl-CoA + Glyoxylate <=> L-erythro-3-Methylmalyl-CoA (R00934, EC 4.1.3.24). Catalysed by malyl-CoA/(S)-citramalyl-CoA lyase: BHK69_20015.
Step 10: Glyoxylate <=> L-Malyl-CoA. L-Malyl-CoA <=> Acetyl-CoA + Glyoxylate (R00473, EC 4.1.3.24). Catalysed by malyl-CoA/(S)-citramalyl-CoA lyase: BHK69_20015.
Step 11: L-Malyl-CoA => (S)-Malate. Reaction R10612. No gene is listed for this step.
Step 12: From the product of step 9: Propanoyl-CoA => (S)-Methylmalonyl-CoA. Reaction R01859 (BHK69_22955, BHK69_24165), as in step 1 of module M00741.
Step 13: (S)-Methylmalonyl-CoA => (R)-Methylmalonyl-CoA. Reaction R02765 (BHK69_20515), as in step 2 of module M00741.
Step 14: (R)-Methylmalonyl-CoA => Succinyl-CoA. Reaction R00833 (BHK69_12695, BHK69_12715), as in step 3 of module M00741.

3-Hydroxypropionate bi-cycle (module M00376, partly present)
Step 1: Acetyl-CoA => Malonyl-CoA. ATP + Acetyl-CoA + HCO3- <=> ADP + Orthophosphate + Malonyl-CoA (R00742, EC 6.4.1.2). Catalysed by acetyl-CoA carboxylase, biotin carboxylase subunit: BHK69_19205, BHK69_21535; acetyl-CoA carboxylase carboxyl transferase subunit alpha: BHK69_01630; acetyl-CoA carboxylase carboxyl transferase subunit beta: BHK69_05890; acetyl-CoA carboxylase biotin carboxyl carrier protein: BHK69_19210, BHK69_21520, BHK69_21540.
Step 2: Malonyl-CoA => 3-Oxopropanoate. Reaction R00740. No gene is listed for this step.
Step 3: 3-Oxopropanoate => 3-Hydroxypropanoate. Reaction R09289. No gene is listed for this step.
Step 4: 3-Hydroxypropanoate => 3-Hydroxypropionyl-CoA. Reaction R09286. No gene is listed for this step.
Step 5: 3-Hydroxypropionyl-CoA => Propenoyl-CoA. 3-Hydroxypropionyl-CoA <=> Propenoyl-CoA + H2O (R03045, EC 4.2.1.17). Catalysed by 3-hydroxyacyl-CoA dehydrogenase / enoyl-CoA hydratase / 3-hydroxybutyryl-CoA epimerase: BHK69_10670.
Step 6: Propenoyl-CoA => Propanoyl-CoA. Reaction R00919. No gene is listed for this step.
Step 7: Propanoyl-CoA => (S)-Methylmalonyl-CoA. Reaction R01859 (BHK69_22955, BHK69_24165), as in step 1 of module M00741.
Step 8: (S)-Methylmalonyl-CoA => (R)-Methylmalonyl-CoA. Reaction R02765 (BHK69_20515), as in step 2 of module M00741.
Step 9: (R)-Methylmalonyl-CoA => Succinyl-CoA. Reaction R00833 (BHK69_12695, BHK69_12715), as in step 3 of module M00741.
Step 10: Succinyl-CoA <=> Succinate. Reaction R00406. No gene is listed for this step.
Step 11: Succinate <=> Fumarate. Reaction R02164 (BHK69_04035, BHK69_04020, BHK69_04045, BHK69_04040), as in step 8 of module M00009.
Step 12: Fumarate <=> (S)-Malate. Reaction R01082 (BHK69_09580, BHK69_24955), as in step 9 of module M00009.
Step 13: (S)-Malate <=> L-Malyl-CoA. Reaction R00406. No gene is listed for this step.
Step 14: L-Malyl-CoA <=> Acetyl-CoA + Glyoxylate. Reaction R00473 (BHK69_20015), as in step 10 of module M00373.
Step 15: From the product of step 6: Propanoyl-CoA <=> L-erythro-3-Methylmalyl-CoA. Reaction R00934 (BHK69_20015), as in step 9 of module M00373.
Step 16: L-erythro-3-Methylmalyl-CoA <=> 2-Methylfumaryl-CoA. Reaction R05076 (BHK69_04050), as in step 8 of module M00373.
Step 17: 2-Methylfumaryl-CoA => 3-Methylfumaryl-CoA. Reaction R09283. No gene is listed for this step.
Step 18: 3-Methylfumaryl-CoA => (3S)-Citramalyl-CoA. 3-Methylfumaryl-CoA + H2O <=> (3S)-Citramalyl-CoA (R09282, EC 4.2.1.153). Catalysed by 3-methylfumaryl-CoA hydratase: BHK69_16395.
Step 19: (3S)-Citramalyl-CoA <=> Acetyl-CoA + Pyruvate (R00237, EC 4.1.3.25). Catalysed by malyl-CoA/(S)-citramalyl-CoA lyase: BHK69_20015.

Reductive pentose phosphate cycle (Calvin cycle) (module M00165, partly present)
Step 1: CO2 + D-Ribulose 1,5-bisphosphate => 3-Phospho-D-glycerate. Reaction R00024. No gene is listed for this step.
Step 2: 3-Phospho-D-glycerate <=> 3-Phospho-D-glyceroyl phosphate. Reaction R01512 (BHK69_28065), as in step 3 of module M00002.
Step 3: 3-Phospho-D-glyceroyl phosphate <=> D-Glyceraldehyde 3-phosphate. Reaction R01061 (BHK69_28050), as in step 2 of module M00002.
Step 4: D-Glyceraldehyde 3-phosphate <=> Glycerone phosphate. Reaction R01015 (BHK69_20120), as in step 1 of module M00002.
Step 5: D-Glyceraldehyde 3-phosphate + Glycerone phosphate <=> D-Fructose 1,6-bisphosphate. D-Fructose 1,6-bisphosphate <=> Glycerone phosphate + D-Glyceraldehyde 3-phosphate (R01068, EC 4.1.2.13). Catalysed by fructose-bisphosphate aldolase, class II: BHK69_28080, BHK69_29550.
Step 6: D-Fructose 1,6-bisphosphate => D-Fructose 6-phosphate. D-Fructose 1,6-bisphosphate + H2O <=> D-Fructose 6-phosphate + Orthophosphate (R00762, EC 3.1.3.11). Catalysed by fructose-1,6-bisphosphatase II / sedoheptulose-1,7-bisphosphatase: BHK69_17295.
Step 7: D-Fructose 6-phosphate + D-Glyceraldehyde 3-phosphate <=> D-Erythrose 4-phosphate + D-Xylulose 5-phosphate. Reaction R01067 (BHK69_01915, BHK69_01920, BHK69_07175, BHK69_07180, BHK69_28045, BHK69_30485, BHK69_30490), as in step 8 of module M00004.
Step 8: D-Erythrose 4-phosphate + Glycerone phosphate => Sedoheptulose 1,7-bisphosphate. Sedoheptulose 1,7-bisphosphate <=> Glycerone phosphate + D-Erythrose 4-phosphate (R01829, EC 4.1.2.13). Catalysed by fructose-bisphosphate aldolase, class II: BHK69_28080, BHK69_29550.
Step 9: From the product of step 7: D-Erythrose 4-phosphate + D-Fructose 6-phosphate <=> Sedoheptulose 7-phosphate + D-Glyceraldehyde 3-phosphate. Reaction R08575 (BHK69_10075), as in step 7 of module M00004.
Step 10: From the product of step 8: Sedoheptulose 1,7-bisphosphate => Sedoheptulose 7-phosphate. Sedoheptulose 1,7-bisphosphate + H2O <=> Sedoheptulose 7-phosphate + Orthophosphate (R01845, EC 3.1.3.11, 3.1.3.37). Catalysed by fructose-1,6-bisphosphatase II / sedoheptulose-1,7-bisphosphatase: BHK69_17295.
Step 11: Sedoheptulose 7-phosphate + D-Glyceraldehyde 3-phosphate <=> D-Ribose 5-phosphate + D-Xylulose 5-phosphate. Reaction R01641 (BHK69_01915, BHK69_01920, BHK69_07175, BHK69_07180, BHK69_28045, BHK69_30485, BHK69_30490), as in step 6 of module M00004.
Step 12: D-Ribose 5-phosphate <=> D-Ribulose 5-phosphate. Reaction R01056 (BHK69_15555, BHK69_15345), as in step 5 of module M00004.
Step 13: From the product of step 11: D-Xylulose 5-phosphate <=> D-Ribulose 5-phosphate. Reaction R01529 (BHK69_24030), as in step 4 of module M00004.
Step 14: D-Ribulose 5-phosphate => D-Ribulose 1,5-bisphosphate. Reaction R01523. No gene is listed for this step.

Reductive citrate cycle (Arnon-Buchanan cycle) (module M00173, partly present)
Step 1: Acetyl-CoA <=> Pyruvate. Reaction R01196 or R10866. No gene is listed for this step.
Step 2: Pyruvate => Phosphoenolpyruvate. Reaction R00206 (BHK69_11725), as in step 2 of module M00169.
Step 3: Phosphoenolpyruvate => Oxaloacetate. Orthophosphate + Oxaloacetate <=> H2O + Phosphoenolpyruvate + CO2 (R00345, EC 4.1.1.31). Catalysed by phosphoenolpyruvate carboxylase: BHK69_23675.
Alternative to steps 2-3: Pyruvate => Oxaloacetate. ATP + Pyruvate + HCO3- <=> ADP + Orthophosphate + Oxaloacetate (R00344, EC 6.4.1.1). Catalysed by pyruvate carboxylase: BHK69_29915.
Step 4: Oxaloacetate <=> (S)-Malate. Reaction R00342 (BHK69_03170), as in step 10 of module M00009.
Step 5: (S)-Malate <=> Fumarate. Reaction R01082 (BHK69_09580, BHK69_24955), as in step 9 of module M00009.
Step 6: Fumarate <=> Succinate. Reaction R02164 (BHK69_04035, BHK69_04020, BHK69_04045, BHK69_04040), as in step 8 of module M00009.
Step 7: Succinate <=> Succinyl-CoA. Reaction R00405 (BHK69_03160, BHK69_03165), as in step 7 of module M00009.
Step 8: Succinyl-CoA <=> 2-Oxoglutarate. Reaction R01197. No gene is listed for this step.
Step 9: 2-Oxoglutarate <=> Isocitrate. Reaction R00267 (BHK69_24390), as in step 3 of module M00009.
Step 10: Isocitrate => cis-Aconitate. Reaction R01900 (BHK69_04285, BHK69_29580, BHK69_30460), as in step 2 of module M00009.
Step 11: cis-Aconitate => Citrate. Reaction R01325 (BHK69_04285, BHK69_29580, BHK69_30460), as in step 2 of module M00009.
Step 12: Citrate => (3S)-Citryl-CoA. Reaction R01322. No gene is listed for this step.
Step 13: (3S)-Citryl-CoA => Oxaloacetate + Acetyl-CoA. Reaction R00354. No gene is listed for this step.

Formaldehyde assimilation, serine pathway (module M00346, partly present)
Step 1: Glycine => L-Serine. 5,10-Methylenetetrahydrofolate + Glycine + H2O <=> Tetrahydrofolate + L-Serine (R00945, EC 2.1.2.1). Catalysed by glycine hydroxymethyltransferase: glyA (BHK69_16895), BHK69_23565.
Step 2: L-Serine => Hydroxypyruvate. L-Serine + Glyoxylate <=> Hydroxypyruvate + Glycine (R00588, EC 2.6.1.45). Catalysed by alanine-glyoxylate transaminase / serine-glyoxylate transaminase / serine-pyruvate transaminase: BHK69_16260, BHK69_22015.
Step 3: Hydroxypyruvate => D-Glycerate. Reaction R01388. No gene is listed for this step.
Step 4: D-Glycerate => 2-Phospho-D-glycerate. D-Glycerate + ATP <=> 2-Phospho-D-glycerate + ADP (R08572, EC 2.7.1.165). Catalysed by glycerate 2-kinase: BHK69_01305.
Step 5: 2-Phospho-D-glycerate <=> Phosphoenolpyruvate. Reaction R00658 (BHK69_20905), as in step 5 of module M00002.
Step 6: Phosphoenolpyruvate => Oxaloacetate. Reaction R00345 (BHK69_23675), as in step 3 of module M00173.
Step 7: Oxaloacetate <=> (S)-Malate. Reaction R00342 (BHK69_03170), as in step 10 of module M00009.
Step 8: (S)-Malate => L-Malyl-CoA. Reaction R01256. No gene is listed for this step.
Step 9: L-Malyl-CoA <=> Glyoxylate. Reaction R00473 (BHK69_20015), as in step 10 of module M00373.
Step 10: Glyoxylate => Glycine. Reaction R00588 (BHK69_16260, BHK69_22015), as in step 2 of module M00346.

Semi-phosphorylative Entner-Doudoroff pathway, gluconate => glycerate-3P (module M00308, partly present)
Step 1: D-Gluconic acid => 2-Dehydro-3-deoxy-D-gluconate. Reaction R01538. No gene is listed for this step.
Step 2: 2-Dehydro-3-deoxy-D-gluconate => 2-Dehydro-3-deoxy-6-phospho-D-gluconate. ATP + 2-Dehydro-3-deoxy-D-gluconate <=> ADP + 2-Dehydro-3-deoxy-6-phospho-D-gluconate (R01541, EC 2.7.1.45). Catalysed by 2-dehydro-3-deoxygluconokinase: BHK69_27155.
Step 3: 2-Dehydro-3-deoxy-6-phospho-D-gluconate <=> D-Glyceraldehyde 3-phosphate + Pyruvate (R05605, EC 4.1.2.14). Catalysed by 2-dehydro-3-deoxyphosphogluconate aldolase / (4S)-4-hydroxy-2-oxoglutarate aldolase: BHK69_10445.
Step 4: D-Glyceraldehyde 3-phosphate <=> 3-Phospho-D-glyceroyl phosphate. Reaction R01061 (BHK69_28050), as in step 2 of module M00002.
Step 5: 3-Phospho-D-glyceroyl phosphate <=> 3-Phospho-D-glycerate. Reaction R01512 (BHK69_28065), as in step 3 of module M00002.

Further reactions
Crotonoyl-CoA <=> (S)-3-Hydroxybutanoyl-CoA. (S)-3-Hydroxybutanoyl-CoA <=> Crotonoyl-CoA + H2O (R03026, EC 4.2.1.150, 4.2.1.17). Catalysed by short-chain-enoyl-CoA hydratase: BHK69_17305, BHK69_21295; 3-hydroxyacyl-CoA dehydrogenase / enoyl-CoA hydratase / 3-hydroxybutyryl-CoA epimerase: BHK69_10670.
(S)-3-Hydroxybutanoyl-CoA <=> Acetoacetyl-CoA. (S)-3-Hydroxybutanoyl-CoA + NAD+ <=> Acetoacetyl-CoA + NADH + H+ (R01975, EC 1.1.1.35). Catalysed by 3-hydroxyacyl-CoA dehydrogenase / enoyl-CoA hydratase / 3-hydroxybutyryl-CoA epimerase: BHK69_10670; 3-hydroxyacyl-CoA dehydrogenase: BHK69_29025.
alpha-D-Glucose => alpha-D-Glucose 6-phosphate. ATP + alpha-D-Glucose <=> ADP + alpha-D-Glucose 6-phosphate (R01786, EC 2.7.1.2). Catalysed by glucokinase: BHK69_27070.
Glyoxylate + L-Glutamate => 2-Oxoglutarate + Glycine. Glycine + 2-Oxoglutarate <=> Glyoxylate + L-Glutamate (R00372, EC 2.6.1.44). Catalysed by alanine-glyoxylate transaminase / serine-glyoxylate transaminase / serine-pyruvate transaminase: BHK69_16260, BHK69_22015.
Glyoxylate => Glycine. L-Alanine + Glyoxylate <=> Pyruvate + Glycine (R00369, EC 2.6.1.44). Catalysed by alanine-glyoxylate transaminase / serine-glyoxylate transaminase / serine-pyruvate transaminase: BHK69_16260, BHK69_22015.
Acetate => Acetyl-CoA. ATP + Acetate + CoA <=> AMP + Diphosphate + Acetyl-CoA (R00235, EC 6.2.1.1). Catalysed by acetyl-CoA synthetase: BHK69_02020, BHK69_15970, BHK69_28325, BHK69_28745, BHK69_30415.
Formate + Tetrahydrofolate => 10-Formyltetrahydrofolate. Tetrahydrofolate + Formate + ATP <=> ADP + Orthophosphate + 10-Formyltetrahydrofolate (R00943, EC 6.3.4.3). Catalysed by formate--tetrahydrofolate ligase: BHK69_27875.
10-Formyltetrahydrofolate => 5,10-Methenyltetrahydrofolate. 5,10-Methenyltetrahydrofolate + H2O <=> 10-Formyltetrahydrofolate + H+ (R01655, EC 3.5.4.9). Catalysed by methylenetetrahydrofolate dehydrogenase (NADP+) / methenyltetrahydrofolate cyclohydrolase: BHK69_03120, BHK69_29800.
5,10-Methenyltetrahydrofolate => 5,10-Methylenetetrahydrofolate. 5,10-Methylenetetrahydrofolate + NADP+ <=> 5,10-Methenyltetrahydrofolate + NADPH (R01220, EC 1.5.1.5). Catalysed by methylenetetrahydrofolate dehydrogenase (NADP+) / methenyltetrahydrofolate cyclohydrolase: BHK69_03120, BHK69_29800.
5,10-Methylenetetrahydrofolate => 5-Methyltetrahydrofolate. 5-Methyltetrahydrofolate + NAD+ <=> 5,10-Methylenetetrahydrofolate + NADH + H+ (R07168, EC 1.5.1.54). Catalysed by methylenetetrahydrofolate reductase (NADH): BHK69_25380, BHK69_29840.
3-Oxopropanoate => Acetyl-CoA. 3-Oxopropanoate + CoA + NAD+ <=> Acetyl-CoA + CO2 + NADH + H+ (R00705, EC 1.2.1.18, 1.2.1.27). Catalysed by malonate-semialdehyde dehydrogenase (acetylating) / methylmalonate-semialdehyde dehydrogenase: BHK69_10035.
3-Oxopropanoate => Acetyl-CoA. 3-Oxopropanoate + CoA + NADP+ <=> Acetyl-CoA + CO2 + NADPH + H+ (R00706, EC 1.2.1.18). Catalysed by malonate-semialdehyde dehydrogenase (acetylating) / methylmalonate-semialdehyde dehydrogenase: BHK69_10035.
Oxaloacetate => Phosphoenolpyruvate. ATP + Oxaloacetate <=> ADP + Phosphoenolpyruvate + CO2 (R00341, EC 4.1.1.49). Catalysed by phosphoenolpyruvate carboxykinase (ATP): BHK69_05110.
D-Ribose 5-phosphate <=> 5-Phospho-alpha-D-ribose 1-diphosphate. ATP + D-Ribose 5-phosphate <=> AMP + 5-Phospho-alpha-D-ribose 1-diphosphate (R01049, EC 2.7.6.1). Catalysed by ribose-phosphate pyrophosphokinase: BHK69_26870.
(S)-Malate <=> Acetyl-CoA + Glyoxylate. (S)-Malate + CoA <=> Acetyl-CoA + H2O + Glyoxylate (R00472, EC 2.3.3.9). Catalysed by malate synthase: BHK69_27790.
Pyruvate => Acetyl-CoA. Pyruvate + CoA + NAD+ <=> Acetyl-CoA + CO2 + NADH + H+ (R00209, EC 1.2.1.104). Catalysed by pyruvate dehydrogenase E1 component subunit alpha: BHK69_19465; pyruvate dehydrogenase E1 component subunit beta: BHK69_19470; pyruvate dehydrogenase E1 component: BHK69_03840; dihydrolipoyl dehydrogenase: BHK69_02880, BHK69_03135, BHK69_19480; pyruvate dehydrogenase E2 component (dihydrolipoyllysine-residue acetyltransferase): BHK69_19475.
Succinate semialdehyde <=> 4-Hydroxybutanoic acid. 4-Hydroxybutanoic acid + NAD+ <=> Succinate semialdehyde + NADH + H+ (R01644, EC 1.1.1.61). Catalysed by 4-hydroxybutyrate dehydrogenase: BHK69_26655.
(S)-3-Hydroxybutanoyl-CoA <=> Acetoacetyl-CoA. (S)-3-Hydroxybutanoyl-CoA + NADP+ <=> Acetoacetyl-CoA + NADPH + H+ (R01976, EC 1.1.1.157). Catalysed by 3-hydroxybutyryl-CoA dehydrogenase: BHK69_02565.
2-Oxoglutarate => Succinyl-CoA. 2-Oxoglutarate + CoA + NAD+ <=> Succinyl-CoA + CO2 + NADH + H+ (R08549, EC 1.2.1.105). Catalysed by 2-oxoglutarate dehydrogenase E1 component: BHK69_03155; dihydrolipoyl dehydrogenase: BHK69_02880, BHK69_03135, BHK69_19480; 2-oxoglutarate dehydrogenase E2 component (dihydrolipoamide succinyltransferase): BHK69_03150.
alpha-D-Glucose 6-phosphate <=> beta-D-Fructose 6-phosphate (R02740, EC 5.3.1.9). Catalysed by glucose-6-phosphate isomerase: BHK69_10735.
L-Serine => Ammonia + Pyruvate. L-Serine <=> Pyruvate + Ammonia (R00220, EC 4.3.1.19). Catalysed by threonine dehydratase: BHK69_04055, BHK69_10495, BHK69_14655, BHK69_16845, BHK69_22755.
Formate => CO2. Formate + NAD+ <=> H+ + CO2 + NADH (R00519, EC 1.17.1.9). Catalysed by formate dehydrogenase major subunit: BHK69_03645, BHK69_10615; formate dehydrogenase iron-sulfur subunit: BHK69_03650, BHK69_10620; formate dehydrogenase subunit delta: BHK69_03635; formate dehydrogenase subunit gamma: BHK69_03655, BHK69_10625.
D-Gluconic acid => 6-Phospho-D-gluconate. ATP + D-Gluconic acid <=> ADP + 6-Phospho-D-gluconate (R01737, EC 2.7.1.12). Catalysed by gluconokinase: BHK69_20680.
Formaldehyde => Formate. S-Formylglutathione + H2O <=> Formate + Glutathione (R00527, EC 3.1.2.12). Catalysed by S-formylglutathione hydrolase: BHK69_27835.
Formaldehyde => Formate. S-(Hydroxymethyl)glutathione + NAD+ <=> S-Formylglutathione + NADH + H+ (R06983, EC 1.1.1.284). Catalysed by S-(hydroxymethyl)glutathione dehydrogenase / alcohol dehydrogenase: BHK69_27830.
D-Glucono-1,5-lactone => D-Gluconic acid. D-Glucono-1,5-lactone + H2O <=> D-Gluconic acid (R01519, EC 3.1.1.17). Catalysed by gluconolactonase: BHK69_03455, BHK69_13705, BHK69_27350.

Modules complete in this genome
Serine biosynthesis, glycerate-3P => serine (M00020)
Cysteine biosynthesis, serine => cysteine (M00021)
Citrate cycle, first carbon oxidation, oxaloacetate => 2-oxoglutarate (M00010)
Citrate cycle, second carbon oxidation, 2-oxoglutarate => oxaloacetate (M00011)
Glycolysis, core module involving three-carbon compounds (M00002)
Pentose phosphate pathway (Pentose phosphate cycle) (M00004)
PRPP biosynthesis, ribose-5P => PRPP (M00005)
Pentose phosphate pathway, oxidative phase, glucose-6P => ribulose-5P (M00006)
Pentose phosphate pathway, non-oxidative phase, fructose-6P => ribose-5P (M00007)
Citrate cycle (TCA cycle, Krebs cycle) (M00009)
Propanoyl-CoA metabolism, propanoyl-CoA => succinyl-CoA (M00741)
Glycine cleavage system (M00621)
CAM (Crassulacean acid metabolism), dark (M00168)
Pyruvate oxidation, pyruvate => acetyl-CoA (M00307)
CAM (Crassulacean acid metabolism), light (M00169)
